Cardiolipin Biosynthesis CL(i-12:0/a-13:0/i-19:0/a-25:0)[rac] (SMP0408444)

Organism: Mus musculus
Category: Metabolite Pathway / Metabolic

Summary:
Cardiolipin (CL) is an important component of the inner mitochondrial membrane where it constitutes about 20% of the total lipid composition. It is essential for the optimal function of numerous enzymes that are involved in mitochondrial energy metabolism (Wikipedia). Cardiolipin biosynthesis occurs mainly in the mitochondria, but there also exists an alternative synthesis route for CDP-diacylglycerol that takes place in the endoplasmic reticulum. This second route may supplement this pathway. All membrane-localized enzymes are coloured dark green in the image. First, dihydroxyacetone phosphate (or glycerone phosphate) from glycolysis is used by the cytosolic enzyme glycerol-3-phosphate dehydrogenase [NAD(+)] to synthesize sn-glycerol 3-phosphate. Second, the mitochondrial outer membrane enzyme glycerol-3-phosphate acyltransferase esterifies an acyl-group to the sn-1 position of sn-glycerol 3-phosphate to form 1-acyl-sn-glycerol 3-phosphate (lysophosphatidic acid or LPA). Third, the enzyme 1-acyl-sn-glycerol-3-phosphate acyltransferase converts LPA into phosphatidic acid (PA or 1,2-diacyl-sn-glycerol 3-phosphate) by esterifying an acyl-group to the sn-2 position of the glycerol backbone. PA is then transferred to the inner mitochondrial membrane to continue cardiolipin synthesis. Fourth, magnesium-dependent phosphatidate cytidylyltransferase catalyzes the conversion of PA into CDP-diacylglycerol. Fifth, CDP-diacylglycerol--glycerol-3-phosphate 3-phosphatidyltransferase synthesizes phosphatidylglycerophosphate (PGP). Sixth, phosphatidylglycerophosphatase and protein-tyrosine phosphatase dephosphorylates PGP to form phosphatidylglycerol (PG). Last, cardiolipin synthase catalyzes the synthesis of cardiolipin by transferring a phosphatidyl group from a second CDP-diacylglycerol to PG. It requires a divalent metal cation cofactor.

References:
PMID 3027100, PMID 3755721, PMID 3015943, PMID 1721057, PMID 16682971, PMID 16141072